One subsystem of AGORA2 Acinetobacter baumannii AB TG2028, a genome-scale metabolic model of Acinetobacter baumannii AB TG2028, version 2.01: 30 reactions and 11 genes.

1. 3-deoxy-D-manno-octulosonic-acid 8-phosphate synthease, reversible, EC 2.5.1.55
   D-Arabinose 5-phosphate + H2O + Phosphoenolpyruvate <=> 3-Deoxy-D-manno-octulosonate 8-phosphate + phosphate  (cytosol)
   Genes: B775_RS0104880
   MetaNetX MNXR3176

2. 3-deoxy-manno-octulosonate-8-phosphatase, EC 3.1.3.45
   H2O + 3-Deoxy-D-manno-octulosonate 8-phosphate => 3-Deoxy-D-manno-2-octulosonate + phosphate  (cytosol)
   Genes: B775_RS0106340
   MetaNetX MNXR3175

3. 3-deoxy-manno-octulosonate cytidylyltransferase, EC 2.7.7.38
   CTP + 3-Deoxy-D-manno-2-octulosonate => CMP-3-deoxy-D-manno-octulosonate + Diphosphate  (cytosol)
   Genes: B775_RS0113160
   MetaNetX MNXR69298

4. 3-deoxy-D-manno-octulosonic acid transferase, EC 2.4.99.13
   CMP-3-deoxy-D-manno-octulosonate + KDO-lipid IV(A) <=> CMP + H+ + KDO(2)-lipid IV(A)  (cytosol)
   MetaNetX MNXR3620

5. Endotoxin Synthesis (lauroyl transferase), EC 2.3.1.-
   Dodecanoyl-ACP (n-C12:0ACP) + KDO(2)-lipid IV(A) => acyl carrier protein + KDO(2)-lipid IV(A) with laurate  (cytosol)
   Genes: B775_RS0101750 or B775_RS0103910 or B775_RS0106440
   MetaNetX MNXR37169

6. Endotoxin Synthesis (myristoyl transferase), EC 2.3.1.-
   KDO(2)-lipid IV(A) with laurate + Myristoyl-ACP (n-C14:0ACP) => acyl carrier protein + KDO(2)-lipid (A)  (cytosol)
   MetaNetX MNXR26675

7. heptosyltransferase I (LPS core synthesis), EC 2.4.1.-
   ADP-L-glycero-D-manno-heptose + KDO(2)-lipid (A) => ADP + H+ + heptosyl-kdo2-lipidA  (cytosol)
   MetaNetX MNXR2941

8. heptosyltransferase II (LPS core synthesis), EC 2.4.1.-
   ADP-L-glycero-D-manno-heptose + heptosyl-kdo2-lipidA => ADP + H+ + heptosyl-heptosyl-kdo2-lipidA  (cytosol)
   MetaNetX MNXR2942

9. LPS heptose kinase I (LPS core synthesis), EC 2.7.1.166
   ATP + heptosyl-heptosyl-kdo2-lipidA => ADP + H+ + phospho-heptosyl-heptosyl-kdo2-lipidA  (cytosol)
   MetaNetX MNXR69227

10. heptosyltransferase III (LPS core synthesis), EC 2.4.1.-
   ADP-L-glycero-D-manno-heptose + phospho-heptosyl-heptosyl-kdo2-lipidA => ADP + H+ + heptosyl-phospho-heptosyl-heptosyl-kdo2-lipidA  (cytosol)
   MetaNetX MNXR83108

11. LPS heptose kinase II (LPS core synthesis), EC 2.7.1.167
   ATP + heptosyl-phospho-heptosyl-heptosyl-kdo2-lipidA => ADP + H+ + phospho-heptosyl-phospho-heptosyl-heptosyl-kdo2-lipidA  (cytosol)
   MetaNetX MNXR69228

12. 3-deoxy-D-manno-octulosonic acid transferase III (LPS core biosynthesis), EC 2.4.99.12
   CMP-3-deoxy-D-manno-octulosonate + phospho-heptosyl-phospho-heptosyl-heptosyl-kdo2-lipidA => CMP + H+ + kdo-phospho-heptosyl-phospho-heptosyl-heptosyl-kdo2-lipidA  (cytosol)
   MetaNetX MNXR69478

13. rhamnosyltransferase I (LPS core biosynthesis), EC 2.4.1.-
   dTDP-L-rhamnose + kdo-phospho-heptosyl-phospho-heptosyl-heptosyl-kdo2-lipidA => dTDP + H+ + inner core oligosaccharide lipid A (E coli)  (cytosol)
   MetaNetX MNXR94267

14. glucosyltransferase I (LPS core synthesis), EC 2.4.1.-
   inner core oligosaccharide lipid A (E coli) + UDPglucose => glucosyl-inner core oligosaccharide lipid A + H+ + UDP  (cytosol)
   MetaNetX MNXR94192

15. galactosyltransferase I (LPS core synthesis), EC 2.4.1.-
   glucosyl-inner core oligosaccharide lipid A + UDPglucose => galactosyl-glucosyl-inner core oligosaccharide lipid A + H+ + UDP  (cytosol)
   MetaNetX MNXR69104

16. glucosyltransferase II (LPS core synthesis), EC 2.4.1.-
   galactosyl-glucosyl-inner core oligosaccharide lipid A + UDPglucose => glucosyl-galactosyl-glucosyl-inner core oligosaccharide lipid A + H+ + UDP  (cytosol)
   MetaNetX MNXR69158

17. glucosyltransferase III (LPS core synthesis), EC 2.4.1.-
   glucosyl-galactosyl-glucosyl-inner core oligosaccharide lipid A + UDPglucose => glucosyl-glucosyl-galactosyl-glucosyl-inner core oligosaccharide lipid A + H+ + UDP  (cytosol)
   MetaNetX MNXR69159

18. heptosyltransferase IV (LPS core synthesis), EC 2.4.1.56
   ADP-L-glycero-D-manno-heptose + glucosyl-glucosyl-galactosyl-glucosyl-inner core oligosaccharide lipid A => ADP + core oligosaccharide lipid A + H+  (cytosol)
   MetaNetX MNXR83109

19. 3-deoxy-D-manno-octulosonic acid transferase, EC 2.4.99.12
   CMP-3-deoxy-D-manno-octulosonate + 2,3,23-Tetrakis(beta-hydroxymyristoyl)-D-glucosaminyl-1,6-beta-D-glucosamine 1,4-bisphosphate => CMP + H+ + KDO-lipid IV(A)  (cytosol)
   MetaNetX MNXR3619

20. sedoheptulose 7-phosphate isomerase (reversible), EC 5.3.1.-
   Sedoheptulose 7-phosphate <=> D-Glycero-D-manno-heptose 7-phosphate  (cytosol)
   MetaNetX MNXR19002

21. D-glycero-D-manno-heptose 7-phosphate kinase, EC 2.7.1.167, 2.7.7.70
   ATP + D-Glycero-D-manno-heptose 7-phosphate => ADP + D-Glycero-D-manno-heptose 1,7-bisphosphate + H+  (cytosol)
   MetaNetX MNXR58824

22. D-glycero-D-manno-heptose 1,7-bisphosphate phosphatase, EC 3.1.3.82, 3.1.3.83
   D-Glycero-D-manno-heptose 1,7-bisphosphate + H2O => D-Glycero-D-manno-heptose 1-phosphate + phosphate  (cytosol)
   MetaNetX MNXR2786

23. D-glycero-D-manno-hepose 1-phosphate adenyltransferase, EC 2.7.1.167, 2.7.7.70
   ATP + D-Glycero-D-manno-heptose 1-phosphate + H+ => ADP-D-glycero-D-manno-heptose + Diphosphate  (cytosol)
   MetaNetX MNXR74523

24. ADP-D-glycero-D-manno-heptose epimerase, EC 5.1.3.20
   ADP-D-glycero-D-manno-heptose => ADP-L-glycero-D-manno-heptose  (cytosol)
   MetaNetX MNXR74422

25. dTDP-4-dehydrorhamnose reductase, reversible, EC 1.1.1.133
   dTDP-4-dehydro-6-deoxy-L-mannose(2-) + H+ + NADPH <=> dTDP-L-rhamnose + NADP+  (cytosol)
   MetaNetX MNXR69950

26. UDP-3-O-acetylglucosamine deacetylase, EC 3.5.1.108
   H2O + UDP-3-O-(3-hydroxytetradecanoyl)-N-acetylglucosamine => Acetate + UDP-3-O-(3-hydroxytetradecanoyl)-D-glucosamine  (cytosol)
   Genes: B775_RS0112370
   MetaNetX MNXR56025

27. UDP-3-O-(3-hydroxymyristoyl)glucosamine acyltransferase, EC 2.3.1.191
   (R)-3-Hydroxytetradecanoyl-[acyl-carrier protein] + UDP-3-O-(3-hydroxytetradecanoyl)-D-glucosamine => acyl carrier protein + H+ + UDP-2,3-bis(3-hydroxytetradecanoyl)glucosamine  (cytosol)
   Genes: B775_RS0115845
   MetaNetX MNXR38093

28. Lipid A disaccaride synthase, EC 2.4.1.182
   2,3-Bis(3-hydroxytetradecanoyl)-beta-D-glucosaminyl 1-phosphate + UDP-2,3-bis(3-hydroxytetradecanoyl)glucosamine => H+ + Lipid A Disaccharide + UDP  (cytosol)
   Genes: B775_RS0105940
   MetaNetX MNXR55674

29. Tetraacyldisaccharide 4kinase, EC 2.7.1.130
   ATP + Lipid A Disaccharide => ADP + H+ + 2,3,23-Tetrakis(beta-hydroxymyristoyl)-D-glucosaminyl-1,6-beta-D-glucosamine 1,4-bisphosphate  (cytosol)
   Genes: B775_RS0113165
   MetaNetX MNXR5010

30. UDP-sugar hydrolase, EC 3.6.1.45
   H2O + UDP-2,3-bis(3-hydroxytetradecanoyl)glucosamine => 2 H+ + 2,3-Bis(3-hydroxytetradecanoyl)-beta-D-glucosaminyl 1-phosphate + UMP  (cytosol)
   Genes: B775_RS0113675
   MetaNetX MNXR5314

Subsystem: Lipopolysaccharide biosynthesis